Vitamin B2 metabolism in Cutibacterium acnes 6609
Subsystem of AGORA2 Cutibacterium acnes 6609, a genome-scale metabolic model of Cutibacterium acnes 6609, version 2.01. It holds 13 reactions and 11 genes.

- D-ribulose 5-phosphate(2-) -> 3,4-dihydroxy-2-butanone 4-phosphate + Formate + H+ in the cytosol. 3,4-Dihydroxy-2-butanone-4-phosphate synthase (EC 4.1.99.12), encoded by 1031709.3.1847_6.peg.
- 4-(1-D-Ribitylamino)-5-aminouracil + 3,4-dihydroxy-2-butanone 4-phosphate -> 6,7-Dimethyl-8-(1-D-ribityl)lumazine + 2 H2O + phosphate in the cytosol. riboflavin synthase (EC 2.5.1.9), encoded by 1031709.3.1846_8.peg.
- 2 6,7-Dimethyl-8-(1-D-ribityl)lumazine -> 4-(1-D-Ribitylamino)-5-aminouracil + Riboflavin in the cytosol. riboflavin synthase (EC 2.5.1.9), encoded by 1031709.3.1848_10.peg.
- ATP + Riboflavin -> ADP + FMN + H+ in the cytosol. Riboflavin Kinase (EC 2.7.1.26), encoded by 1031709.3.1564_17_19.peg.
- ATP + FMN + H+ -> FAD + Diphosphate in the cytosol. FMN Adenylyltransferase (EC 2.7.7.2), encoded by 1031709.3.1564_17_19.peg.
- 2,5-Diamino-6-(ribosylamino)-4-(3H)-pyrimidinone 5-phosphate + H2O + H+ -> 5-Amino-6-(5-phosphoribosylamino)uracil + Ammonium in the cytosol. diaminohydroxyphosphoribosylaminopryrimidine deaminase (25drapp) (EC 3.5.4.26), encoded by 1031709.3.1849_2_5.peg.
- 5-Amino-6-(5-phosphoribosylamino)uracil + H+ + NADPH -> 5-Amino-6-(5-phosphoribitylamino)uracil + NADP+ in the cytosol. 5-amino-6-(5-phosphoribosylamino)uracil reductase (EC 1.1.1.193), encoded by 1031709.3.1849_2_5.peg.
- 5-Amino-6-(5-phosphoribitylamino)uracil + H2O -> 4-(1-D-Ribitylamino)-5-aminouracil + phosphate in the cytosol. pyrimidine phosphatase (EC 3.1.3.-), no gene assigned.
- 4 Fe2+ + 4 H+ + O2 -> 4 Fe3+ + 2 H2O in the cytosol. Ferroxidase (EC 1.16.3.1), encoded by TIB1ST10_RS10760.
- GTP + 3 H2O -> 2,5-Diamino-6-hydroxy-4-(5-phosphoribosylamino)-pyrimidine + Formate + 2 H+ + Diphosphate in the cytosol. GTP cyclohydrolase II (EC 3.5.4.25), encoded by 1031709.3.1847_6.peg.
- 2,5-Diamino-6-hydroxy-4-(5-phosphoribosylamino)-pyrimidine + H2O + H+ -> 5-Amino-6-(5-phosphoribosylamino)uracil + Ammonium in the cytosol. diaminohydroxyphosphoribosylaminopyrimidine deaminase (EC 3.5.4.26), encoded by TIB1ST10_RS08880 and (WP_002530733.1 or TIB1ST10_RS08880).
- ATP + GTP -> AMP + Guanosine 3-diphosphate 5-triphosphate + H+ in the cytosol. GTP diphosphokinase (EC 2.7.6.5), encoded by TIB1ST10_RS05880 or WP_002517766.1.
- H2O + NMN -> phosphate + N-Ribosylnicotinamide in the cytosol. 5-Nucleotidase (dTMP) (EC 3.1.3.35, 3.1.3.5, 3.1.3.89), encoded by TIB1ST10_RS13085.